One subsystem of Skeletal Muscle ['T3(81438)'] (ACabbia/tissueModels-distance), a genome-scale metabolic model of an organism or community that the file does not name: 28 reactions and 14 genes.
The model file names no subsystems; reactions are grouped by the subsystem or pathway that their identifiers have in BiGG, VMH, KEGG or MetaCyc, so a group may be only a fragment of its pathway.

1. beta oxidation of 3''-S-hydroxy-pravastatin-CoA to tatranor-CoA derivative in hepatocytes, mitochondria
   3'-S-hydroxy-pravastatin-CoA + 2 coenzyme A(4-) + 2 FAD + 2 H2O + 2 NAD(1-) => 3'-S-hydroxy-pravastatin-tetranor-CoA + 2 acetyl-CoA(4-) + 2 FADH2(2-) + 2 H+ + 2 NADH(2-) + dioxygen  (mitochondrion)
   Genes: HGNC:4801 and HGNC:4803 and HGNC:92

2. 3HPVSTETCOAitm
   3'-S-hydroxy-pravastatin-tetranor-CoA [mitochondrion] <=> 3'-S-hydroxy-pravastatin-tetranor-CoA [cytoplasm]

3. 3HPVSTEThc
   3'-S-hydroxy-pravastatin-tetranor-CoA + H2O => 3'-S-hydroxy-pravastatin-tetranor + coenzyme A(4-) + H+  (cytoplasm)

4. exit of 3''-S-hydroxy-pravastatin-tetranor into hepatic vein
   3'-S-hydroxy-pravastatin-tetranor [cytoplasm] <=> 3'-S-hydroxy-pravastatin-tetranor [extracellular space]

5. 3HPVSCOAhc
   3'-S-hydroxy-pravastatin + ATP(4-) + coenzyme A(4-) => 3'-S-hydroxy-pravastatin-CoA + AMP(2-) + diphosphate(3-)  (cytoplasm)

6. 3HPVSCOAitm
   3'-S-hydroxy-pravastatin-CoA [mitochondrion] <=> 3'-S-hydroxy-pravastatin-CoA [cytoplasm]

7. uptake of atorvastatin by enterocytes by MCT1
   atorvastatin-acid [extracellular space] + H+ [extracellular space] <=> atorvastatin-acid [cytoplasm] + H+ [cytoplasm]
   Genes: HGNC:10922

8. exit of deoxy-fluvastatin-dinor into hepatic vein for excretion in urine
   deoxy-fluvastatin-dinor [cytoplasm] <=> deoxy-fluvastatin-dinor [extracellular space]

9. efflux of N-desisopropyl-fluvastatin into bile for excretion into faeces
   ATP(4-) [cytoplasm] + N-desisopropyl-fluvastatin [cytoplasm] + H2O [cytoplasm] => ADP(3-) [cytoplasm] + N-desisopropyl-fluvastatin [extracellular space] + H+ [cytoplasm] + phosphate [cytoplasm]

10. hydrolysis of lactone to fluvastatin in hepatocytes
   H2O + trans-lactone-fluvastatin => fluvastatin  (endoplasmic reticulum)

11. oxidation of fluvastatin to N-desisopropyl-fluvastatin in hepatocytes
   3 S-adenosyl-L-homocysteine + fluvastatin + 4 H+ + NADPH(4-) + dioxygen => 3 S-adenosyl-L-methionine + N-desisopropyl-fluvastatin + hydrogen peroxide + NADP(3-)  (endoplasmic reticulum)
   Genes: HGNC:2623

12. DESFVSitr
   N-desisopropyl-fluvastatin [cytoplasm] <=> N-desisopropyl-fluvastatin [endoplasmic reticulum]

13. FVSitr
   fluvastatin [cytoplasm] <=> fluvastatin [endoplasmic reticulum]

14. DEOXFVSitx
   deoxy-fluvastatin-dinor [cytoplasm] <=> deoxy-fluvastatin-dinor [peroxisome]

15. TLACFVSitr
   trans-lactone-fluvastatin [endoplasmic reticulum] <=> trans-lactone-fluvastatin [cytoplasm]

16. exit of trans-lactone-fluvastatin into hepatic vein for excretion in urine
   trans-lactone-fluvastatin [cytoplasm] <=> trans-lactone-fluvastatin [extracellular space]

17. 3''-hydroxy pravastatin exit into portal blood
   3'-S-hydroxy-pravastatin [cytoplasm] <=> 3'-S-hydroxy-pravastatin [extracellular space]

18. uptake of 3''-hydroxy pravastatin by hepatocytes
   3'-S-hydroxy-pravastatin [extracellular space] + hydrogencarbonate [cytoplasm] <=> 3'-S-hydroxy-pravastatin [cytoplasm] + hydrogencarbonate [extracellular space]
   Genes: HGNC:10959 or HGNC:10962

19. uptake of fluvastatin by enterocytes
   fluvastatin [extracellular space] + hydrogencarbonate [cytoplasm] <=> fluvastatin [cytoplasm] + hydrogencarbonate [extracellular space]
   Genes: HGNC:10962

20. efflux of fluvastatin from enterocytes into portal blood
   fluvastatin [cytoplasm] <=> fluvastatin [extracellular space]

21. FVSitx
   fluvastatin [cytoplasm] <=> fluvastatin [peroxisome]

22. formation of deoxy-fluvastatin-dinor
   coenzyme A(4-) + fluvastatin + 3 H2O + 3 NAD(1-) => acetyl-CoA(4-) + deoxy-fluvastatin-dinor + hydrogen peroxide + 3 H+ + 3 NADH(2-) + dioxygen  (peroxisome)
   Genes: HGNC:119 and HGNC:3247 and HGNC:5213 and HGNC:82

23. beta-glucuronidase of cerivastatin-M1-glucuronide to M1 form
   cerivastatin-M1-glucuronide + H2O => cerivastatin-M1 + D-glucuronate  (endoplasmic reticulum)
   Genes: HGNC:4696

24. glucuronidation of cerivastatin-M1
   cerivastatin-M1 + UDP-alpha-D-glucuronate(3-) => cerivastatin-M1-glucuronide + H+ + UDP(3-)  (endoplasmic reticulum)
   Genes: HGNC:12530 or HGNC:12535

25. beta-glucuronidase of cerivastatin-M23-glucuronide to M23 form
   cerivastatin-M23-glucuronide + H2O => cerivastatin-M23 + D-glucuronate  (endoplasmic reticulum)
   Genes: HGNC:4696

26. glucuronidation of cerivastatin-M23
   cerivastatin-M23 + UDP-alpha-D-glucuronate(3-) => cerivastatin-M23-glucuronide + H+ + UDP(3-)  (endoplasmic reticulum)
   Genes: HGNC:12530 or HGNC:12535

27. beta-glucuronidation of simvastatin-acyl-glucuronide to simvastatin dihydroxy acid form
   H2O + simvastatin-acyl-glucuronide => D-glucuronate + H+ + simvastatin dihydroxy acid form  (endoplasmic reticulum)
   Genes: HGNC:4696

28. glucuronidation of the open acid form of simvastatin
   simvastatin dihydroxy acid form + UDP-alpha-D-glucuronate(3-) => simvastatin-acyl-glucuronide + UDP(3-)  (endoplasmic reticulum)
   Genes: HGNC:12530 or HGNC:12535

Genes: HGNC:4801, HGNC:4803, HGNC:92, HGNC:10959, HGNC:10962, HGNC:10922, HGNC:4696, HGNC:12530, HGNC:12535, HGNC:119, HGNC:3247, HGNC:5213, HGNC:82, HGNC:2623

Subsystem: Drug metabolism